One subsystem of target_model_Cluster05_otherks_nrps_t1pks (kaist-sbml/gem), a genome-scale metabolic model of an organism or community that the file does not name: 4 reactions and 18 genes.

1. RX:glutathione R-transferase
   R-S-Glutathione + Halide <-> Reduced glutathione + RX  (cytoplasm)
   Genes: SAP1_RS38420 or SAP1_RS18920 or SAP1_RS35070 or SAP1_RS32965 or SAP1_RS27995 or SAP1_RS05850 or SAP1_RS31900 or SAP1_RS31705

2. L-glutamate:L-cysteine gamma-ligase (ADP-forming)
   ADP + Phosphate + H+ + L-gamma-glutamyl-L-cysteinate(1-) <-> L-Cysteine + ATP + L-Glutamate  (cytoplasm)
   Genes: SAP1_RS37795

3. tryparedoxin:hydroperoxide oxidoreductase
   ROOH + Tryparedoxin <-> H2O + ROH + Tryparedoxin  (cytoplasm)
   Genes: SAP1_RS02685 or SAP1_RS32285 or SAP1_RS08695 or SAP1_RS17795 or SAP1_RS04425 or SAP1_RS34795 or SAP1_RS16795 or SAP1_RS08230 or SAP1_RS16800

4. trypanothione:hydroperoxide oxidoreductase
   Trypanothione + ROH + H2O <-> Trypanothione + ROOH  (cytoplasm)
   Genes: SAP1_RS02685 or SAP1_RS32285 or SAP1_RS08695 or SAP1_RS17795 or SAP1_RS04425 or SAP1_RS34795 or SAP1_RS16795 or SAP1_RS08230 or SAP1_RS16800

Subsystem: Glutathione metabolism